# Biosynthesis of nucleotide sugars - Chryseobacterium sp. JV274
KEGG pathway chrj01250
Organism: Chryseobacterium sp. JV274 (Prokaryotes > Bacteria > Bacteroidota > Chryseobacterium)
Genes are placed on KEGG's reference pathway by orthology. The organism may not use every step.
Class: Pathway map

CMP-KDO biosynthesis, ribulose-5P => CMP-KDO (module M00063, complete in this genome)
1. D-Ribulose 5-phosphate => D-Arabinose 5-phosphate. D-Arabinose 5-phosphate <=> D-Ribulose 5-phosphate (R01530, EC 5.3.1.13). Catalysed by arabinose-5-phosphate isomerase: CHRYMOREF3P_0812.
2. D-Arabinose 5-phosphate => 3-Deoxy-D-manno-octulosonate 8-phosphate. 3-Deoxy-D-manno-octulosonate 8-phosphate + Orthophosphate <=> Phosphoenolpyruvate + D-Arabinose 5-phosphate + H2O (R03254, EC 2.5.1.55). Catalysed by 2-dehydro-3-deoxyphosphooctonate aldolase (KDO 8-P synthase): kdsA (CHRYMOREF3P_0617).
3. 3-Deoxy-D-manno-octulosonate 8-phosphate => 3-Deoxy-D-manno-octulosonate. 3-Deoxy-D-manno-octulosonate 8-phosphate + H2O <=> 3-Deoxy-D-manno-octulosonate + Orthophosphate (R03350, EC 3.1.3.45). Catalysed by 3-deoxy-D-manno-octulosonate 8-phosphate phosphatase (KDO 8-P phosphatase): CHRYMOREF3P_2865.
4. 3-Deoxy-D-manno-octulosonate => CMP-3-deoxy-D-manno-octulosonate. CTP + 3-Deoxy-D-manno-octulosonate <=> Diphosphate + CMP-3-deoxy-D-manno-octulosonate (R03351, EC 2.7.7.38). Catalysed by 3-deoxy-manno-octulosonate cytidylyltransferase (CMP-KDO synthetase): kdsB (CHRYMOREF3P_0659).

dTDP-L-Rha biosynthesis, Glc-1P => dTDP-L-Rha (module M00793, complete in this genome)
1. D-Glucose 1-phosphate => dTDP-glucose. dTTP + D-Glucose 1-phosphate <=> Diphosphate + dTDP-glucose (R02328, EC 2.7.7.24). Catalysed by glucose-1-phosphate thymidylyltransferase: rmlA (CHRYMOREF3P_3248), CHRYMOREF3P_3467.
2. dTDP-glucose => dTDP-4-oxo-6-deoxy-D-glucose. dTDP-glucose <=> dTDP-4-oxo-6-deoxy-D-glucose + H2O (R06513, EC 4.2.1.46). Catalysed by dTDP-glucose 4,6-dehydratase: rmlB (CHRYMOREF3P_3249).
3. dTDP-4-oxo-6-deoxy-D-glucose <=> dTDP-4-dehydro-beta-L-rhamnose (R06514, EC 5.1.3.13). Catalysed by dTDP-4-dehydrorhamnose 3,5-epimerase: rmlC (CHRYMOREF3P_1875).
4. dTDP-4-dehydro-beta-L-rhamnose => dTDP-L-rhamnose. dTDP-L-rhamnose + NADP+ <=> dTDP-4-dehydro-beta-L-rhamnose + NADPH + H+ (R02777, EC 1.1.1.133). Catalysed by dTDP-4-dehydrorhamnose reductase: rmlD (CHRYMOREF3P_2519).

UDP-GalNAcA biosynthesis, UDP-GlcNAc => UDP-GalNAcA (module M01036, complete in this genome)
1. UDP-N-acetyl-alpha-D-glucosamine => UDP-N-acetyl-2-amino-2-deoxy-D-glucuronate. UDP-N-acetyl-alpha-D-glucosamine + 2 NAD+ + H2O <=> UDP-N-acetyl-2-amino-2-deoxy-D-glucuronate + 2 NADH + 2 H+ (R00421, EC 1.1.1.136). Catalysed by UDP-N-acetyl-D-glucosamine/UDP-N-acetyl-D-galactosamine dehydrogenase: vipA (CHRYMOREF3P_1894), vipA (CHRYMOREF3P_4044).
2. UDP-N-acetyl-2-amino-2-deoxy-D-glucuronate <=> UDP-N-acetyl-D-galactosaminuronic acid (R08706, EC 5.1.3.45). Catalysed by UDP-N-acetylglucosamine/UDP-N-acetyl-alpha-D-glucosaminouronate 4-epimerase: vipB (CHRYMOREF3P_4043).
3. From the substrate of step 1: UDP-N-acetyl-alpha-D-glucosamine <=> UDP-N-acetyl-D-galactosamine (R00418, EC 5.1.3.7). Catalysed by UDP-N-acetylglucosamine/UDP-N-acetyl-alpha-D-glucosaminouronate 4-epimerase: vipB.
4. UDP-N-acetyl-D-galactosamine => UDP-N-acetyl-D-galactosaminuronic acid. UDP-N-acetyl-D-galactosamine + 2 NAD+ + H2O <=> UDP-N-acetyl-D-galactosaminuronic acid + 2 NADH + 2 H+ (R06894, EC 1.1.1.-). Catalysed by UDP-N-acetyl-D-glucosamine/UDP-N-acetyl-D-galactosamine dehydrogenase: vipA.

UDP-GlcA/GalA biosynthesis, UDP-Glc => UDP-GlcA => UDP-GalA (module M00999, complete in this genome)
1. UDP-glucose => UDP-glucuronate. UDP-glucose + H2O + 2 NAD+ <=> UDP-glucuronate + 2 NADH + 2 H+ (R00286, EC 1.1.1.22). Catalysed by UDPglucose 6-dehydrogenase: tuaD (CHRYMOREF3P_3250).
2. UDP-glucuronate <=> UDP-D-galacturonate (R01385, EC 5.1.3.6). Catalysed by UDP-glucuronate 4-epimerase: CHRYMOREF3P_2766.

UDP-MurNAc biosynthesis, Fru-6P => UDP-MurNAc (module M00995, partly present)
1. D-Fructose 6-phosphate => D-Glucosamine 6-phosphate. L-Glutamine + D-Fructose 6-phosphate <=> L-Glutamate + D-Glucosamine 6-phosphate (R00768, EC 2.6.1.16). Catalysed by glutamine---fructose-6-phosphate transaminase (isomerizing): glmS (CHRYMOREF3P_3771).
2. D-Glucosamine 6-phosphate => alpha-D-Glucosamine 1-phosphate. Reaction R02060. No gene is listed for this step.
3. alpha-D-Glucosamine 1-phosphate => N-Acetyl-alpha-D-glucosamine 1-phosphate. Reaction R05332. No gene is listed for this step.
4. N-Acetyl-alpha-D-glucosamine 1-phosphate => UDP-N-acetyl-alpha-D-glucosamine. Reaction R00416. No gene is listed for this step.
5. UDP-N-acetyl-alpha-D-glucosamine => UDP-N-acetyl-3-(1-carboxyvinyl)-D-glucosamine. Phosphoenolpyruvate + UDP-N-acetyl-alpha-D-glucosamine <=> UDP-N-acetyl-3-(1-carboxyvinyl)-D-glucosamine + Orthophosphate (R00660, EC 2.5.1.7). Catalysed by UDP-N-acetylglucosamine 1-carboxyvinyltransferase: murA (CHRYMOREF3P_2041).
6. UDP-N-acetyl-3-(1-carboxyvinyl)-D-glucosamine => UDP-N-acetylmuramate. UDP-N-acetylmuramate + NAD+ <=> UDP-N-acetyl-3-(1-carboxyvinyl)-D-glucosamine + NADH + H+ (R03191, EC 1.3.1.98). Catalysed by UDP-N-acetylmuramate dehydrogenase: murB (CHRYMOREF3P_2058). Alternatively: UDP-N-acetylmuramate + NADP+ <=> UDP-N-acetyl-3-(1-carboxyvinyl)-D-glucosamine + NADPH + H+ (R03192, EC 1.3.1.98). Catalysed by UDP-N-acetylmuramate dehydrogenase: murB.

UDP-ManNAc3NAcA biosynthesis, UDP-GlcNAc => UDP-ManNAc3NAcA (module M01035, partly present)
1. UDP-N-acetyl-alpha-D-glucosamine => UDP-N-acetyl-2-amino-2-deoxy-D-glucuronate. Reaction R00421 (vipA), as in step 1 of module M01036.
2. UDP-N-acetyl-2-amino-2-deoxy-D-glucuronate => UDP-2-acetamido-2-deoxy-alpha-D-ribo-hex-3-uluronate. UDP-N-acetyl-2-amino-2-deoxy-D-glucuronate + NAD+ <=> UDP-2-acetamido-2-deoxy-alpha-D-ribo-hex-3-uluronate + NADH + H+ (R10140, EC 1.1.1.335). Catalysed by UDP-N-acetyl-2-amino-2-deoxyglucuronate dehydrogenase: CHRYMOREF3P_1890.
3. UDP-2-acetamido-2-deoxy-alpha-D-ribo-hex-3-uluronate => UDP-2-acetamido-3-amino-2,3-dideoxy-alpha-D-glucuronate. UDP-2-acetamido-2-deoxy-alpha-D-ribo-hex-3-uluronate + L-Glutamate <=> UDP-2-acetamido-3-amino-2,3-dideoxy-alpha-D-glucuronate + 2-Oxoglutarate (R10141, EC 2.6.1.98). Catalysed by UDP-2-acetamido-2-deoxy-ribo-hexuluronate aminotransferase: wbpE (CHRYMOREF3P_1892), degT (CHRYMOREF3P_4595).
4. UDP-2-acetamido-3-amino-2,3-dideoxy-alpha-D-glucuronate => UDP-2,3-diacetamido-2,3-dideoxy-alpha-D-glucuronate. Acetyl-CoA + UDP-2-acetamido-3-amino-2,3-dideoxy-alpha-D-glucuronate <=> CoA + UDP-2,3-diacetamido-2,3-dideoxy-alpha-D-glucuronate (R10100, EC 2.3.1.201). Catalysed by UDP-2-acetamido-3-amino-2,3-dideoxy-glucuronate N-acetyltransferase: wbpD (CHRYMOREF3P_1891).
5. UDP-2,3-diacetamido-2,3-dideoxy-alpha-D-glucuronate => UDP-2,3-diacetamido-2,3-dideoxy-alpha-D-mannuronate. Reaction R09600. No gene is listed for this step.

UDP-MurNAc biosynthesis, anhMurNAc => UDP-MurNAc (module M00996, partly present)
1. 1,6-Anhydro-N-acetyl-beta-muramate => N-Acetylmuramic acid 6-phosphate. ATP + 1,6-Anhydro-N-acetyl-beta-muramate + H2O <=> ADP + N-Acetylmuramic acid 6-phosphate (R12755, EC 2.7.1.170). Catalysed by anhydro-N-acetylmuramic acid kinase: CHRYMOREF3P_1492.
2. N-Acetylmuramic acid 6-phosphate => N-Acetylmuramate. Reaction R11785. No gene is listed for this step.
3. N-Acetylmuramate => N-Acetylmuramic acid alpha-1-phosphate. N-Acetylmuramate + ATP <=> N-Acetylmuramic acid alpha-1-phosphate + ADP (R11024, EC 2.7.1.221). Catalysed by N-acetylmuramate 1-kinase: CHRYMOREF3P_3174.
4. N-Acetylmuramic acid alpha-1-phosphate => UDP-N-acetylmuramate. N-Acetylmuramic acid alpha-1-phosphate + UTP <=> UDP-N-acetylmuramate + Diphosphate (R11025, EC 2.7.7.99). Catalysed by N-acetyl-alpha-D-muramate 1-phosphate uridylyltransferase: CHRYMOREF3P_3171.

UDP-Glc biosynthesis, Glc => UDP-Glc (module M00549, partly present)
1. alpha-D-Glucose => alpha-D-Glucose 6-phosphate. ATP + alpha-D-Glucose <=> ADP + alpha-D-Glucose 6-phosphate (R01786, EC 2.7.1.2). Catalysed by glucokinase: CHRYMOREF3P_4290; glucokinase: CHRYMOREF3P_2774.
2. alpha-D-Glucose 6-phosphate => D-Glucose 1-phosphate. D-Glucose 1-phosphate <=> alpha-D-Glucose 6-phosphate (R00959, EC 5.4.2.2). Catalysed by phosphoglucomutase: pgcA (CHRYMOREF3P_0664).
3. D-Glucose 1-phosphate => UDP-glucose. Reaction R00289. No gene is listed for this step.

GDP-Man biosynthesis, Man => GDP-Man (module M01015, partly present)
1. D-Mannose => D-Mannose 6-phosphate. Reaction R01326. No gene is listed for this step.
2. D-Mannose 6-phosphate <=> D-Mannose 1-phosphate (R01818, EC 5.4.2.8). Catalysed by phosphomannomutase: CHRYMOREF3P_2831.
3. D-Mannose 1-phosphate => GDP-mannose. GTP + D-Mannose 1-phosphate <=> Diphosphate + GDP-mannose (R00885, EC 2.7.7.13). Catalysed by mannose-1-phosphate guanylyltransferase: CHRYMOREF3P_2924.

Further reactions
UDP-glucose <=> UDP-alpha-D-galactose (R00291, EC 5.1.3.2). Catalysed by UDP-glucose 4-epimerase: galE (CHRYMOREF3P_4597).
D-Glucose 1-phosphate => ADP-glucose. ATP + D-Glucose 1-phosphate <=> Diphosphate + ADP-glucose (R00948, EC 2.7.7.27). Catalysed by glucose-1-phosphate adenylyltransferase: glgC (CHRYMOREF3P_0754).
alpha-D-Glucose 6-phosphate <=> D-Fructose 6-phosphate (R13199, EC 5.3.1.9). Catalysed by glucose-6-phosphate isomerase: pgi (CHRYMOREF3P_2653).
N-Acetyl-D-glucosamine => N-Acetyl-alpha-D-glucosamine 1-phosphate. N-Acetyl-D-glucosamine + ATP <=> N-Acetyl-alpha-D-glucosamine 1-phosphate + ADP (R08968, EC 2.7.1.162, 2.7.1.-). Catalysed by N-acetylmuramate 1-kinase: CHRYMOREF3P_3174.
D-Fructose => D-Fructose 6-phosphate. ATP + D-Fructose <=> ADP + D-Fructose 6-phosphate (R00760, EC 2.7.1.4). Catalysed by fructokinase: CHRYMOREF3P_1185.

Modules complete in this genome
CMP-KDO biosynthesis, ribulose-5P => CMP-KDO (M00063)
dTDP-L-Rha biosynthesis, Glc-1P => dTDP-L-Rha (M00793)
UDP-GalNAcA biosynthesis, UDP-GlcNAc => UDP-GalNAcA (M01036)
UDP-GlcA/GalA biosynthesis, UDP-Glc => UDP-GlcA => UDP-GalA (M00999)
